One subsystem of TBhypo3219Balanced (celawson87/reverseEcology), a genome-scale metabolic model of an organism or community that the file does not name: 3 reactions and 8 genes.

reaction | equation | compartment | EC | gene rule | PMID
L-Valine-ABC transport | ATP [cytoplasm] + H2O [cytoplasm] + L-Valine [extracellular] -> ADP [cytoplasm] + H+ [cytoplasm] + Phosphate [cytoplasm] + L-Valine [cytoplasm] | several | 3.6.3.22 | kb|g.234901.CDS.169 or kb|g.234901.CDS.167 or (kb|g.234901.CDS.165 or kb|g.234901.CDS.484) or (kb|g.234901.CDS.487 or kb|g.234901.CDS.168) or (kb|g.234901.CDS.485 or kb|g.234901.CDS.166) | -
L-Isoleucine-ABC transport | ATP [cytoplasm] + H2O [cytoplasm] + L-Isoleucine [extracellular] -> ADP [cytoplasm] + H+ [cytoplasm] + Phosphate [cytoplasm] + L-Isoleucine [cytoplasm] | several | 3.6.3.22 | kb|g.234901.CDS.169 or kb|g.234901.CDS.167 or (kb|g.234901.CDS.165 or kb|g.234901.CDS.484) or (kb|g.234901.CDS.485 or kb|g.234901.CDS.166) or (kb|g.234901.CDS.487 or kb|g.234901.CDS.168) | -
L-Leucine-ABC transport | ATP [cytoplasm] + H2O [cytoplasm] + L-Leucine [extracellular] -> ADP [cytoplasm] + H+ [cytoplasm] + Phosphate [cytoplasm] + L-Leucine [cytoplasm] | several | 3.6.3.22 | kb|g.234901.CDS.169 or kb|g.234901.CDS.167 or (kb|g.234901.CDS.165 or kb|g.234901.CDS.484) or (kb|g.234901.CDS.485 or kb|g.234901.CDS.166) or (kb|g.234901.CDS.487 or kb|g.234901.CDS.168) | -

Subsystem: ABC transporter branched-chain amino acid (TC 3.A.1.4.1)